Lipopolysaccharide biosynthesis - Enterobacter sp. 638
KEGG pathway ent00540
Organism: Enterobacter sp. 638 (Prokaryotes > Bacteria > Enterobacteria > Enterobacter)
Genes are placed on KEGG's reference pathway by orthology. The organism may not use every step.
Class: Metabolism > Glycan biosynthesis and metabolism

KDO2-lipid A biosynthesis, Raetz pathway, LpxL-LpxM type (module M00060, complete in this genome)
(1) UDP-N-acetyl-alpha-D-glucosamine => UDP-3-O-(3-hydroxytetradecanoyl)-N-acetylglucosamine. (3R)-3-Hydroxytetradecanoyl-[acyl-carrier protein] + UDP-N-acetyl-alpha-D-glucosamine <=> Acyl-carrier protein + UDP-3-O-(3-hydroxytetradecanoyl)-N-acetylglucosamine (R04567, EC 2.3.1.129). Catalysed by UDP-N-acetylglucosamine acyltransferase: Ent638_0719.
(2) UDP-3-O-(3-hydroxytetradecanoyl)-N-acetylglucosamine => UDP-3-O-(3-hydroxytetradecanoyl)-D-glucosamine. UDP-3-O-(3-hydroxytetradecanoyl)-N-acetylglucosamine + H2O <=> UDP-3-O-(3-hydroxytetradecanoyl)-D-glucosamine + Acetate (R04587, EC 3.5.1.108). Catalysed by UDP-3-O-[3-hydroxymyristoyl] N-acetylglucosamine deacetylase: Ent638_0642.
(3) UDP-3-O-(3-hydroxytetradecanoyl)-D-glucosamine => UDP-2,3-bis(3-hydroxytetradecanoyl)glucosamine. UDP-3-O-(3-hydroxytetradecanoyl)-D-glucosamine + (3R)-3-Hydroxytetradecanoyl-[acyl-carrier protein] <=> UDP-2,3-bis(3-hydroxytetradecanoyl)glucosamine + Acyl-carrier protein (R04550, EC 2.3.1.191). Catalysed by UDP-3-O-[3-hydroxymyristoyl] glucosamine N-acyltransferase: Ent638_0717.
(4) UDP-2,3-bis(3-hydroxytetradecanoyl)glucosamine => Lipid X. UDP-2,3-bis(3-hydroxytetradecanoyl)glucosamine + H2O <=> UMP + Lipid X (R04549, EC 3.6.1.54). Catalysed by UDP-2,3-diacylglucosamine hydrolase: Ent638_0978.
(5) UDP-2,3-bis(3-hydroxytetradecanoyl)glucosamine + Lipid X => Lipid A disaccharide. UDP-2,3-bis(3-hydroxytetradecanoyl)glucosamine + Lipid X <=> UDP + Lipid A disaccharide (R04606, EC 2.4.1.182). Catalysed by lipid-A-disaccharide synthase: Ent638_0720.
(6) Lipid A disaccharide => 2,3,2'3'-Tetrakis(3-hydroxytetradecanoyl)-D-glucosaminyl-1,6-beta-D-glucosamine 1,4'-bisphosphate. ATP + Lipid A disaccharide <=> ADP + 2,3,2'3'-Tetrakis(3-hydroxytetradecanoyl)-D-glucosaminyl-1,6-beta-D-glucosamine 1,4'-bisphosphate (R04657, EC 2.7.1.130). Catalysed by tetraacyldisaccharide 4'-kinase: Ent638_1434.
(7) 2,3,2'3'-Tetrakis(3-hydroxytetradecanoyl)-D-glucosaminyl-1,6-beta-D-glucosamine 1,4'-bisphosphate => 3-Deoxy-D-manno-octulosonyl-lipid IV(A). 2,3,2'3'-Tetrakis(3-hydroxytetradecanoyl)-D-glucosaminyl-1,6-beta-D-glucosamine 1,4'-bisphosphate + CMP-3-deoxy-D-manno-octulosonate <=> 3-Deoxy-D-manno-octulosonyl-lipid IV(A) + CMP (R04658, EC 2.4.99.12). Catalysed by 3-deoxy-D-manno-octulosonic-acid transferase: Ent638_0107.
(8) 3-Deoxy-D-manno-octulosonyl-lipid IV(A) => KDO2-lipid IVA. 3-Deoxy-D-manno-octulosonyl-lipid IV(A) + CMP-3-deoxy-D-manno-octulosonate <=> KDO2-lipid IVA + CMP (R05074, EC 2.4.99.13). Catalysed by 3-deoxy-D-manno-octulosonic-acid transferase: Ent638_0107.
(9) KDO2-lipid IVA => Lauroyl-KDO2-lipid IV(A). Dodecanoyl-[acyl-carrier protein] + KDO2-lipid IVA <=> Lauroyl-KDO2-lipid IV(A) + Acyl-carrier protein (R05146, EC 2.3.1.241). Catalysed by Kdo2-lipid IVA lauroyltransferase/acyltransferase: Ent638_1568.
(10) Lauroyl-KDO2-lipid IV(A) => KDO2-lipid A. Tetradecanoyl-[acp] + Lauroyl-KDO2-lipid IV(A) <=> KDO2-lipid A + Acyl-carrier protein (R05075, EC 2.3.1.243). Catalysed by lauroyl-Kdo2-lipid IVA myristoyltransferase: Ent638_2424.

Further reactions
- 1-Dephospho-KDO2-lipid A => 1-PEtN-KDO2-lipid A. Phosphatidylethanolamine + 1-Dephospho-KDO2-lipid A <=> Diacylglycerol + 1-PEtN-KDO2-lipid A (R12202, EC 2.7.8.43). Catalysed by lipid A ethanolaminephosphotransferase: Ent638_1798.
- Undecaprenyl phosphate alpha-L-Ara4N + 2,3,2'3'-Tetrakis(3-hydroxytetradecanoyl)-D-glucosaminyl-1,6-beta-D-glucosamine 1,4'-bisphosphate => Lipid IIA. Undecaprenyl phosphate alpha-L-Ara4N + 2,3,2'3'-Tetrakis(3-hydroxytetradecanoyl)-D-glucosaminyl-1,6-beta-D-glucosamine 1,4'-bisphosphate <=> Lipid IIA + di-trans,poly-cis-Undecaprenyl phosphate (R09773, EC 2.4.2.43). Catalysed by 4-amino-4-deoxy-L-arabinose transferase: Ent638_2075.
- Lipid IIA => Lipid IIB. Palmitoylphosphatidylcholine + Lipid IIA <=> 2-Acyl-sn-glycero-3-phosphocholine + Lipid IIB (R12206, EC 2.3.1.251). Catalysed by lipid IVA palmitoyltransferase: Ent638_1158, Ent638_2570.
- 2,3,2'3'-Tetrakis(3-hydroxytetradecanoyl)-D-glucosaminyl-1,6-beta-D-glucosamine 1,4'-bisphosphate => Lipid IVB. Palmitoylphosphatidylcholine + 2,3,2'3'-Tetrakis(3-hydroxytetradecanoyl)-D-glucosaminyl-1,6-beta-D-glucosamine 1,4'-bisphosphate <=> 2-Acyl-sn-glycero-3-phosphocholine + Lipid IVB (R12187, EC 2.3.1.251). Catalysed by lipid IVA palmitoyltransferase: Ent638_1158, Ent638_2570.
- Undecaprenyl phosphate alpha-L-Ara4N + Lipid IVB => Lipid IIB. Undecaprenyl phosphate alpha-L-Ara4N + Lipid IVB <=> Lipid IIB + di-trans,poly-cis-Undecaprenyl phosphate (R12207, EC 2.4.2.43). Catalysed by 4-amino-4-deoxy-L-arabinose transferase: Ent638_2075.
- Deacyl-lipid IVA => Deacyl-lipid IVB. Palmitoylphosphatidylcholine + Deacyl-lipid IVA <=> 2-Acyl-sn-glycero-3-phosphocholine + Deacyl-lipid IVB (R12200, EC 2.3.1.251). Catalysed by lipid IVA palmitoyltransferase: Ent638_1158, Ent638_2570.
- KDO2-lipid IVA => (9Z)-Hexadec-9-enoyl-KDO2-lipid IV(A). Hexadecenoyl-[acyl-carrier protein] + KDO2-lipid IVA <=> (9Z)-Hexadec-9-enoyl-KDO2-lipid IV(A) + Acyl-carrier protein (R10906, EC 2.3.1.242). Catalysed by KDO2-lipid IV(A) palmitoleoyltransferase: Ent638_2917.
- (9Z)-Hexadec-9-enoyl-KDO2-lipid IV(A) => Palmitoleoyl-myristoyl-KDO2-lipid A. Tetradecanoyl-[acp] + (9Z)-Hexadec-9-enoyl-KDO2-lipid IV(A) <=> Palmitoleoyl-myristoyl-KDO2-lipid A + Acyl-carrier protein (R12197, EC 2.3.1.243). Catalysed by lauroyl-Kdo2-lipid IVA myristoyltransferase: Ent638_2424.
- Undecaprenyl phosphate alpha-L-Ara4N + KDO2-lipid A => alpha-Kdo-(2->4)-alpha-Kdo-(2->6)-[4-P-L-Ara4N]-lipid A. KDO2-lipid A + Undecaprenyl phosphate alpha-L-Ara4N <=> alpha-Kdo-(2->4)-alpha-Kdo-(2->6)-[4-P-L-Ara4N]-lipid A + di-trans,poly-cis-Undecaprenyl phosphate (R09781, EC 2.4.2.43). Catalysed by 4-amino-4-deoxy-L-arabinose transferase: Ent638_2075.
- KDO2-lipid A => KDO2-lipid A 1-diphosphate. di-trans,poly-cis-Undecaprenyl diphosphate + KDO2-lipid A <=> di-trans,poly-cis-Undecaprenyl phosphate + KDO2-lipid A 1-diphosphate (R11186, EC 2.7.4.29). Catalysed by Kdo2-lipid A phosphotransferase: Ent638_2770.
- KDO2-lipid A => PEtN-KDO2-lipid A. Phosphatidylethanolamine + KDO2-lipid A <=> 1,2-Diacyl-sn-glycerol + PEtN-KDO2-lipid A (R11204, EC 2.7.8.42). Catalysed by KDO II ethanolaminephosphotransferase: Ent638_0178.
- KDO2-lipid A => KDO2-lipid A 1-(2-aminoethyl diphosphate). Phosphatidylethanolamine + KDO2-lipid A <=> Diacylglycerol + KDO2-lipid A 1-(2-aminoethyl diphosphate) (R11555, EC 2.7.8.43). Catalysed by lipid A ethanolaminephosphotransferase: Ent638_1798.
- KDO2-lipid A 1-(2-aminoethyl diphosphate) => KDO2-lipid A 1,4'-bis(2-aminoethyl diphosphate). Phosphatidylethanolamine + KDO2-lipid A 1-(2-aminoethyl diphosphate) <=> Diacylglycerol + KDO2-lipid A 1,4'-bis(2-aminoethyl diphosphate) (R11557, EC 2.7.8.43). Catalysed by lipid A ethanolaminephosphotransferase: Ent638_1798.
- KDO2-lipid A => C16-KDO2-lipid A. Palmitoylphosphatidylcholine + KDO2-lipid A <=> 2-Acyl-sn-glycero-3-phosphocholine + C16-KDO2-lipid A (R12211, EC 2.3.1.251). Catalysed by lipid IVA palmitoyltransferase: Ent638_1158, Ent638_2570.
- D-Arabinose 5-phosphate => 3-Deoxy-D-manno-octulosonate 8-phosphate. 3-Deoxy-D-manno-octulosonate 8-phosphate + Orthophosphate <=> Phosphoenolpyruvate + D-Arabinose 5-phosphate + H2O (R03254, EC 2.5.1.55). Catalysed by 2-dehydro-3-deoxyphosphooctonate aldolase (KDO 8-P synthase): Ent638_2333.
- 3-Deoxy-D-manno-octulosonate 8-phosphate => 3-Deoxy-D-manno-octulosonate. 3-Deoxy-D-manno-octulosonate 8-phosphate + H2O <=> 3-Deoxy-D-manno-octulosonate + Orthophosphate (R03350, EC 3.1.3.45). Catalysed by 3-deoxy-D-manno-octulosonate 8-phosphate phosphatase (KDO 8-P phosphatase): Ent638_3634.
- 3-Deoxy-D-manno-octulosonate => CMP-3-deoxy-D-manno-octulosonate. CTP + 3-Deoxy-D-manno-octulosonate <=> Diphosphate + CMP-3-deoxy-D-manno-octulosonate (R03351, EC 2.7.7.38). Catalysed by 3-deoxy-manno-octulosonate cytidylyltransferase (CMP-KDO synthetase): Ent638_1437.
- Sedoheptulose 7-phosphate <=> D-glycero-beta-D-manno-Heptose 7-phosphate (R05645, EC 5.3.1.28). Catalysed by D-sedoheptulose 7-phosphate isomerase: Ent638_0759.
- D-glycero-beta-D-manno-Heptose 7-phosphate => D-glycero-beta-D-manno-Heptose 1,7-bisphosphate. ATP + D-glycero-beta-D-manno-Heptose 7-phosphate <=> ADP + D-glycero-beta-D-manno-Heptose 1,7-bisphosphate (R05646, EC 2.7.1.167). Catalysed by D-beta-D-heptose 7-phosphate kinase / D-beta-D-heptose 1-phosphate adenosyltransferase: Ent638_3455.
- D-glycero-beta-D-manno-Heptose 1,7-bisphosphate => D-glycero-beta-D-manno-Heptose 1-phosphate. D-glycero-beta-D-manno-Heptose 1,7-bisphosphate + H2O <=> D-glycero-beta-D-manno-Heptose 1-phosphate + Orthophosphate (R05647, EC 3.1.3.82). Catalysed by D-glycero-D-manno-heptose 1,7-bisphosphate phosphatase: Ent638_0738.
- D-glycero-beta-D-manno-Heptose 1-phosphate => ADP-D-glycero-beta-D-manno-heptose. ATP + D-glycero-beta-D-manno-Heptose 1-phosphate <=> Diphosphate + ADP-D-glycero-beta-D-manno-heptose (R05644, EC 2.7.7.70). Catalysed by D-beta-D-heptose 7-phosphate kinase / D-beta-D-heptose 1-phosphate adenosyltransferase: Ent638_3455.
- ADP-D-glycero-beta-D-manno-heptose <=> ADP-L-glycero-beta-D-manno-heptose (R05176, EC 5.1.3.20). Catalysed by ADP-L-glycero-D-manno-heptose 6-epimerase: Ent638_0117.
- Sedoheptulose 7-phosphate <=> D-glycero-alpha-D-manno-Heptose 7-phosphate (R09769, EC 5.3.1.28). Catalysed by D-sedoheptulose 7-phosphate isomerase: Ent638_0759.
- D-glycero-alpha-D-manno-Heptose 1,7-bisphosphate => D-glycero-alpha-D-manno-Heptose 1-phosphate. D-glycero-alpha-D-manno-Heptose 1,7-bisphosphate + H2O <=> D-glycero-alpha-D-manno-Heptose 1-phosphate + Orthophosphate (R09771, EC 3.1.3.83). Catalysed by D-glycero-D-manno-heptose 1,7-bisphosphate phosphatase: Ent638_0738.
- Octadecanoyl-[acyl-carrier protein] + H. pylori KDO2-lipid IVA <=> Stearoyl-KDO2-lipid IVA + Acyl-carrier protein (R12193, EC 2.3.1.-). Catalysed by Kdo2-lipid IVA lauroyltransferase/acyltransferase: Ent638_1568.
- D-Arabinose 5-phosphate <=> D-Ribulose 5-phosphate (R01530, EC 5.3.1.13). Catalysed by arabinose-5-phosphate isomerase: Ent638_3633.
- 3-Deoxy-D-manno-octulosonyl-lipid IV(A) + CMP-3-deoxy-D-manno-octulosonate <=> Di[3-deoxy-D-manno-octulosonyl]-lipid IV(A) + CMP (R06285, EC 2.4.99.13). Catalysed by 3-deoxy-D-manno-octulosonic-acid transferase: Ent638_0107.

Other genes on the map
- Ent638_0115: lipopolysaccharide heptosyltransferase I [K02841; EC 2.4.99.23]
- Ent638_0116: lipopolysaccharide heptosyltransferase II [K02843; EC 2.4.99.24]
- Ent638_0114: lipopolysaccharide heptosyltransferase III, putative [K02849; EC 2.4.99.25]
- Ent638_0110: glycosyl transferase, family 2 [K19354; EC 2.4.1.-]
- Ent638_0113: glycosyl transferase, group 1 [K02844; EC 2.4.1.-]

Modules complete in this genome
- KDO2-lipid A biosynthesis, Raetz pathway, LpxL-LpxM type (M00060)
